One subsystem of ModelinRefCondition_btocophe_c (bgoli/cbmpy-dev), a genome-scale metabolic model of an organism or community that the file does not name: 11 reactions.
The model file names no subsystems; reactions are grouped by the subsystem or pathway that their identifiers have in BiGG, VMH, KEGG or MetaCyc, so a group may be only a fragment of its pathway.

1. Mehler reaction, EC 1.6.3.2
   H+ + 0.5 O2 + NADPH => H2O + NADP+  (cytosol)

2. photosystem I (ferrocytochrome)
   2 Ferrocytochrome c6 [thylakoid lumen] + 2 Oxidized ferredoxin [cytosol] + 2 Photon [cytosol] => 2 Ferricytochrome c6 [thylakoid lumen] + 2 Reduced ferredoxin [cytosol]

3. ferredoxin---NADP+ reductase, EC 1.18.1.2
   H+ + NADP+ + 2 Reduced ferredoxin <=> NADPH + 2 Oxidized ferredoxin  (cytosol)

4. photosystem I (plastocyanin)
   2 Plastocyanin(Cu+) [thylakoid lumen] + 2 Oxidized ferredoxin [cytosol] + 2 Photon [cytosol] => 2 Plastocyanin(Cu2+) [thylakoid lumen] + 2 Reduced ferredoxin [cytosol]

5. Cyclic Electron Flow
   2 H+ [cytosol] + Plastoquinone [thylakoid lumen] + 2 Reduced ferredoxin [cytosol] => Plastoquinol [thylakoid lumen] + 2 Oxidized ferredoxin [cytosol]

6. cytochrome oxidase bd (plastocianine-8_ 2 protons) (lumen)
   Plastoquinol + 0.5 O2 => Plastoquinone + H2O  (thylakoid lumen)

7. photosystem II
   2 H+ [cytosol] + Plastoquinone [thylakoid lumen] + H2O [thylakoid lumen] + 2 Photon [cytosol] => 2 H+ [thylakoid lumen] + Plastoquinol [thylakoid lumen] + 0.5 O2 [thylakoid lumen]

8. cytochrome b6/f complex
   2 H+ [cytosol] + Plastoquinol [thylakoid lumen] + 2 Plastocyanin(Cu2+) [thylakoid lumen] => 4 H+ [thylakoid lumen] + Plastoquinone [thylakoid lumen] + 2 Plastocyanin(Cu+) [thylakoid lumen]

9. cytochrome c oxidase, synechocystis (2 protons)
   4 H+ [cytosol] + 2 Plastocyanin(Cu+) [thylakoid lumen] + 0.5 O2 [thylakoid lumen] => 2 H+ [thylakoid lumen] + 2 Plastocyanin(Cu2+) [thylakoid lumen] + H2O [thylakoid lumen]

10. cytochrome b6/f complex
   2 H+ [cytosol] + 2 Ferricytochrome c6 [thylakoid lumen] + Plastoquinol [thylakoid lumen] => 4 H+ [thylakoid lumen] + 2 Ferrocytochrome c6 [thylakoid lumen] + Plastoquinone [thylakoid lumen]

11. cytochrome c oxidase, synechocystis (2 protons)
   4 H+ [cytosol] + 2 Ferrocytochrome c6 [thylakoid lumen] + 0.5 O2 [thylakoid lumen] => 2 H+ [thylakoid lumen] + 2 Ferricytochrome c6 [thylakoid lumen] + H2O [thylakoid lumen]

Subsystem: Photosynthesis